Beta-alanine metabolism in Klebsiella quasipneumoniae 700603
Subsystem of AGORA2 Klebsiella quasipneumoniae 700603, a genome-scale metabolic model of Klebsiella quasipneumoniae 700603, version 2.01. It holds 8 reactions and 26 genes.
Reactions are grouped by the subsystem they have in other AGORA2 strains.

- 4-Aminobutanal + H2O + NAD+ → 4-Aminobutanoate + 2 H+ + NADH in the cytoplasm. Aminobutyraldehyde Dehydrogenase (EC 1.2.1.-, 1.2.1.19, 1.2.1.3), encoded by WP_004205728.1 or WP_004204088.1 or KP700603_RS09110 or WP_004205148.1 or KP700603_RS06735 or WP_004202451.1 or WP_004204198.1 or WP_004203784.1 or KP700603_RS21220 or KP700603_RS18780 or KP700603_RS18755 or KP700603_RS06405 or WP_004202129.1 or KP700603_RS22400 or WP_004205825.1 or WP_004201776.1 or KP700603_RS13910.
- 4-Aminobutanal + H2O + NADP+ ⇌ 4-Aminobutanoate + 2 H+ + NADPH in the cytoplasm. 4-Aminobutyraldehyde:nad[c]+ oxidoreductase (EC 1.2.1.3), encoded by WP_004203784.1 or KP700603_RS21220 or WP_004204198.1 or WP_004202451.1 or KP700603_RS06735 or WP_004205148.1 or KP700603_RS09110 or WP_004204088.1 or WP_004205728.1.
- L-aspartate + H+ → beta-alanine + CO2 in the cytoplasm. Aspartate 1-Decarboxylase (EC 4.1.1.11, 4.1.1.15), encoded by 1276653.3.2733.peg.
- Anserine + H2O ⇌ 3-Methylhistidine + beta-alanine in the cytoplasm. beta-Alanyl-N(pai)-methyl-L-histidine hydrolase, encoded by WP_004886728.1.
- beta-Alanopine + H2O + NAD+ ⇌ beta-alanine + H+ + NADH + Pyruvate in the cytoplasm. N-(D-1-carboxyethyl)-beta-alanine:NAD+ oxidoreductase(beta-alanine-forming), encoded by WP_071592557.1 or WP_004204271.1 or KP700603_RS12960.
- H2O + N-Acetyl-beta-alanine ⇌ Acetate + beta-alanine in the cytoplasm. N-Acetyl-beta-alanine amidohydrolase, encoded by WP_004885928.1 or KP700603_RS20320.
- beta-Alanyl-CoA ⇌ H+ + Ammonium + acryloyl-CoA(4-) in the cytoplasm. beta-Alanyl-CoA cmmonia-lyase, encoded by WP_004203690.1 or KP700603_RS15450.
- beta-Aminopropion aldehyde + H2O + NAD+ → beta-alanine + 2 H+ + NADH in the cytoplasm. Beta-Aminopropion Aldehyde:NAD+ Oxidoreductase, encoded by WP_004204198.1 or WP_004202451.1 or KP700603_RS06735 or KP700603_RS21220 or WP_004203784.1 or WP_004204088.1 or WP_004205728.1 or WP_004205148.1 or KP700603_RS09110 or KP700603_RS13910.